Transport reactions in Homo sapiens (part 19 of 21)
Subsystem of blankName (saracardoso/Metabolic_Models), a genome-scale metabolic model of Homo sapiens. It holds 4034 reactions and 586 genes.

3533. MAR10102
   ATP [cytosol] + H2O [cytosol] + glycohyocholic acid [cytosol] → ADP [cytosol] + H+ [cytosol] + Pi [cytosol] + glycohyocholic acid [extracellular]
   Genes: ABCB11 or ABCC3
   Evidence: PMID 17404808, 19498215 Closed in the default model.

3534. MAR10109
   ATP [cytosol] + H2O [cytosol] + glycodehydrocholic acid [cytosol] → ADP [cytosol] + H+ [cytosol] + Pi [cytosol] + glycodehydrocholic acid [extracellular]
   Genes: ABCB11 or ABCC3
   Evidence: PMID 17404808, 19498215 Closed in the default model.

3535. MAR10117
   ATP [cytosol] + H2O [cytosol] + tauro-omega-muricholic acid [cytosol] → ADP [cytosol] + H+ [cytosol] + Pi [cytosol] + tauro-omega-muricholic acid [extracellular]
   Genes: ABCB11 or ABCC3
   Evidence: PMID 17404808, 19498215 Closed in the default model.

3536. MAR10126
   ATP [cytosol] + H2O [cytosol] + glycohyodeoxycholic acid [cytosol] → ADP [cytosol] + H+ [cytosol] + Pi [cytosol] + glycohyodeoxycholic acid [extracellular]
   Genes: ABCB11 or ABCC3
   Evidence: PMID 17404808, 19498215 Closed in the default model.

3537. MAR00025
   activation-ppara [nucleus] → activation-ppara [cytosol]
   Genes: ME1 or TRIB3 or SULT2A1 or HMGCS1 or G0S2 or SLC27A1 or GLIPR1 or RGL1 or TNFRSF21 or TIAM2 or PLIN2 or NPAS2 or TXNRD1
   Evidence: PMID 12505311, 14999402, 19710929, 17604218, 16476485, 18288277, 16503871, 10529898, 11330046 Closed in the default model.

3538. MAR00030
   activation-ppara [cytosol] → activation-ppara [nucleus]
   Genes: PDK4 or ABCB4 or FAS or SREBF1 or SCD or PLTP or SULT2A1 or CBX1 or CPT1A or APOA5 or EHHADH or ACADM or APOA1 or SLC27A1 or HMGCS2 or FADS2 or CD36 or MTTP or PLIN2 or FADS1 or ACSL1 or UGT2B4 or CPT2 or APOA2 or ACOX1 or FABP1 or ABCA1 or PLIN1 or PEX11A or SLC27A4 or GPD1 or ANGPTL4 or FASN or LPL or CIDEA or PNPLA2 or DGAT1 or PDIA2 or CYP4A11 or ACACA
   Evidence: PMID 12505311, 14999402, 19710929, 17604218, 16476485, 18288277, 16503871, 10529898, 11330046 Closed in the default model.

3539. MAR01592
   7alpha,12alpha-dihydroxycholest-4-en-3-one [endoplasmic reticulum] + ATP [endoplasmic reticulum] + H2O [endoplasmic reticulum] → 7alpha,12alpha-dihydroxycholest-4-en-3-one [cytosol] + ADP [endoplasmic reticulum] + H+ [endoplasmic reticulum] + Pi [endoplasmic reticulum]
   Evidence: PMID 12543708 Closed in the default model.

3540. MAR01593
   7alpha,12alpha-dihydroxycholest-4-en-3-one [cytosol] → 7alpha,12alpha-dihydroxycholest-4-en-3-one [endoplasmic reticulum]
   Evidence: PMID 12543708 Closed in the default model.

3541. Transport of 7Alpha, 12Alpha-Dihydroxycholest-4-En-3-One, Active Transport (MAR11386)
   7alpha,12alpha-dihydroxycholest-4-en-3-one [cytosol] + ATP [cytosol] + H2O [cytosol] → ADP [cytosol] + H+ [cytosol] + Pi [cytosol] + 7alpha,12alpha-dihydroxycholest-4-en-3-one [extracellular]
   Genes: ABCB11 or ABCC3 or ABCC11
   Evidence: PMID 19498215 Closed in the default model.

3542. MAR09581
   guanidine [cytosol] → guanidine [extracellular]
   Genes: SLC22A3 or SLC22A1 Closed in the default model.

3543. MAR09582
   guanidine [extracellular] + H+ [extracellular] → guanidine [cytosol] + H+ [cytosol]
   Genes: SLC47A1 or SLC47A2 Closed in the default model.

3544. MAR09583
   metformin [cytosol] → metformin [extracellular]
   Genes: SLC22A2 or SLC22A1 Closed in the default model.

3545. MAR09584
   H+ [extracellular] + metformin [extracellular] → H+ [cytosol] + metformin [cytosol]
   Genes: SLC47A1 or SLC47A2 Closed in the default model.

3546. MAR00018
   cholesterol [cytosol] → cholesterol [extracellular]
   Genes: NPC1L1 Closed in the default model.

3547. MAR00019
   cholesterol-ester pool [extracellular] → cholesterol-ester pool [lysosome]
   Genes: SCARB1

3548. MAR03597
   cholesterol-ester pool [lysosome] → cholesterol-ester pool [endoplasmic reticulum] Closed in the default model.

3549. MAR00020
   cholesterol-ester pool [cytosol] ⇌ cholesterol-ester pool [endoplasmic reticulum]

3550. MAR00444
   glycerol [cytosol] → glycerol [extracellular]
   Genes: AQP7 or AQP3 or AQP7B
   Evidence: PMID 9124577 Closed in the default model.

3551. Water And Glycerol Transport by Aqp (MAR09890)
   glycerol [extracellular] + H2O [extracellular] → glycerol [cytosol] + H2O [cytosol]
   Genes: AQP9 or AQP10 or AQP7 or AQP3 Closed in the default model.

3552. MAR00446
   glycerol [cytosol] ⇌ glycerol [mitochondria]
   Evidence: PMID 9124577

3553. MAR00469
   ATP [cytosol] + H2O [cytosol] + PE-LD pool [cytosol] → ADP [cytosol] + H+ [cytosol] + PE-LD pool [extracellular] + Pi [cytosol]
   Evidence: PMID 12663868, 16622704, 17404808 Closed in the default model.

3554. Phosphatidylethanolamine Flippase (MAR01594), EC 3.6.3.1
   ATP [cytosol] + H2O [cytosol] + PE-LD pool [extracellular] → ADP [cytosol] + H+ [cytosol] + PE-LD pool [cytosol] + Pi [cytosol]
   Genes: ABCB4 or ATP8A1 or ATP10A
   Evidence: PMID 10198212, 10856717, 11353404 Closed in the default model.

3555. MAR08528
   PE-LD pool [cytosol] ⇌ PE-LD pool [mitochondria]

3556. MAR00464
   PE-LD pool [cytosol] → PE-LD pool [endoplasmic reticulum] Closed in the default model.

3557. Phosphatidylethanolamine Flippase (MAR01596), EC 3.6.3.1
   ATP [cytosol] + H2O [cytosol] + PE-LD pool [cytosol] → ADP [cytosol] + H+ [cytosol] + PE-LD pool [mitochondria] + Pi [cytosol]
   Genes: ATP8A1 or ATP10A
   Evidence: PMID 10198212, 10856717, 11353404

3558. Phosphatidylethanolamine Transport (MAR01601), EC 2.3.1.12
   PE-LD pool [extracellular] ⇌ PE-LD pool [cytosol]
   Evidence: PMID 11591435, 12814641, 15599942, 1679347, 7487879, 8188243

3559. MAR01910
   ATP [endoplasmic reticulum] + cholesterol [endoplasmic reticulum] + H2O [endoplasmic reticulum] → ADP [endoplasmic reticulum] + cholesterol [cytosol] + H+ [endoplasmic reticulum] + Pi [endoplasmic reticulum]
   Evidence: PMID 15209530 Closed in the default model.

3560. MAR01911
   ATP [cytosol] + cholesterol [cytosol] + H2O [cytosol] → ADP [cytosol] + cholesterol [extracellular] + H+ [cytosol] + Pi [cytosol]
   Genes: (ABCG5 and ABCG8) or ABCA1 or ABCG1
   Evidence: PMID 12663868, 16622704, 17404808 Closed in the default model.

3561. MAR01919, EC 2.8.2.2
   cholesterol + PAPS → cholesterol-sulfate + H+ + PAP  (cytosol)
   Genes: SULT2B1 or SULT1A3

3562. MAR07949
   cholesterol-sulfate [cytosol] → cholesterol-sulfate [endoplasmic reticulum] Closed in the default model.

3563. Transport of Cholesterol Sulfate, Extracellular Space, within Lipoproteins (MAR11888)
   cholesterol-sulfate [cytosol] → cholesterol-sulfate [extracellular]
   Evidence: PMID 10998465

3564. MAR01915
   cholesterol [cytosol] → cholesterol [mitochondria] Closed in the default model.

3565. MAR05046
   cholesterol [lysosome] ⇌ cholesterol [mitochondria]
   Genes: STARD3

3566. MAR01917
   cholesterol [cytosol] ⇌ cholesterol [lysosome]
   Genes: HDLBP or NPC1

3567. MAR05045
   cholesterol [lysosome] ⇌ cholesterol [endoplasmic reticulum]

3568. Cholesterol Intracellular Transport (MAR00123)
   cholesterol [endoplasmic reticulum] → cholesterol [mitochondria]
   Evidence: PMID 12370263, 12770731 Closed in the default model.

3569. ATP-Binding Cassette (ABC) Tcdb:3.A.1.204.5 (MAR02221)
   ATP [endoplasmic reticulum] + cholesterol [endoplasmic reticulum] + H2O [endoplasmic reticulum] → ADP [endoplasmic reticulum] + cholesterol [extracellular] + H+ [endoplasmic reticulum] + Pi [endoplasmic reticulum]
   Genes: ABCG5 and ABCG8
   Evidence: PMID 15209530 Closed in the default model.

3570. MAR01916
   cholesterol [cytosol] ⇌ cholesterol [Golgi apparatus]
   Genes: HDLBP or NPC1

3571. MAR08661
   ATP [cytosol] + cholesterol [Golgi apparatus] + H2O [cytosol] → ADP [cytosol] + cholesterol [cytosol] + H+ [cytosol] + Pi [cytosol]
   Genes: ABCA1

3572. MAR01530
   cholesterol [cytosol] → cholesterol [endoplasmic reticulum] Closed in the default model.

3573. MAR04321
   fructose [cytosol] ⇌ fructose [extracellular]
   Genes: SLC2A9 or SLC2A11 or SLC2A8 or SLC2A5 or SLC2A2 or SLC2A7
   Evidence: PMID 12750891

3574. MAR08872
   fructose [extracellular] + Na+ [extracellular] → fructose [cytosol] + Na+ [cytosol]
   Genes: SLC5A9 Closed in the default model.

3575. MAR04844, EC 2.3.1.85
   adenosine [cytosol] + inosine [extracellular] ⇌ adenosine [extracellular] + inosine [cytosol]
   Genes: FASN
   Evidence: PMID 1550832, 8438778

3576. MAR04845
   adenosine [extracellular] + Na+ [extracellular] → adenosine [cytosol] + Na+ [cytosol]
   Genes: SLC28A2 or SLC28A1 or SLC28A3
   Evidence: PMID 12856181, 10772724 Closed in the default model.

3577. MAR05032
   adenosine [cytosol] → adenosine [extracellular]
   Genes: SLC29A1 or SLC29A4 or SLC29A2
   Evidence: PMID 12838422, 12006583, 14747464, 16595656, 17187757, 17279066, 7479738 Closed in the default model.

3578. MAR06355
   adenosine [extracellular] + 2 Na+ [extracellular] → adenosine [cytosol] + 2 Na+ [cytosol]
   Genes: SLC28A3
   Evidence: PMID 12856181 Closed in the default model.

3579. MAR05031
   adenosine [cytosol] ⇌ adenosine [mitochondria]
   Genes: SLC29A1
   Evidence: PMID 12838422, 12006583, 14747464, 16595656, 17187757, 17279066, 7479738

3580. MAR07714
   adenosine [cytosol] ⇌ adenosine [lysosome]
   Genes: SLC29A3

3581. Adenosine Transport Cnt3 (MAR11395)
   adenosine [extracellular] + H+ [extracellular] → adenosine [cytosol] + H+ [cytosol]
   Genes: SLC29A4 or SLC28A3 Closed in the default model.

3582. MAR05042
   inosine [cytosol] → inosine [extracellular]
   Genes: SLC29A1 or SLC29A2
   Evidence: PMID 12838422, 12006583, 14747464, 16595656, 17187757, 17279066, 7479738 Closed in the default model.

3583. MAR06353
   inosine [extracellular] + Na+ [extracellular] → inosine [cytosol] + Na+ [cytosol]
   Genes: SLC28A2 or SLC28A3
   Evidence: PMID 12856181, 10772724 Closed in the default model.

3584. MAR06357
   inosine [extracellular] + 2 Na+ [extracellular] → inosine [cytosol] + 2 Na+ [cytosol]
   Genes: SLC28A3
   Evidence: PMID 12856181 Closed in the default model.

3585. Inosine Transport in via Proton Symport, Reversible (MAR11415)
   H+ [extracellular] + inosine [extracellular] → H+ [cytosol] + inosine [cytosol]
   Genes: SLC28A3 Closed in the default model.

3586. MAR04861
   inositol [cytosol] ⇌ inositol [extracellular]
   Genes: SLC2A13
   Evidence: PMID 10785372, 1313850, 1992775, 3085711, 7822436, 8240303

3587. MAR08911
   inositol [extracellular] + Na+ [extracellular] → inositol [cytosol] + Na+ [cytosol]
   Genes: SLC5A3

3588. MAR04860
   inositol [cytosol] → inositol [endoplasmic reticulum]
   Evidence: PMID 10785372, 1313850, 1992775, 3085711, 7822436, 8240303

3589. MAR08912
   inositol [extracellular] + 2 Na+ [extracellular] → inositol [cytosol] + 2 Na+ [cytosol]
   Genes: SLC5A11 or SLC5A3

3590. MAR09611
   H+ [extracellular] + inositol [extracellular] → H+ [cytosol] + inositol [cytosol]
   Genes: SLC2A13

3591. MAR04958
   ribose [cytosol] ⇌ ribose [extracellular]
   Evidence: PMID 15234337

3592. Ribose Transport in via Proton Symporter (MAR01707)
   H+ [extracellular] + ribose [extracellular] → H+ [cytosol] + ribose [cytosol]
   Evidence: PMID 15234337 Closed in the default model.

3593. MAR04983
   Na+ [extracellular] + thymidine [extracellular] → Na+ [cytosol] + thymidine [cytosol]
   Genes: SLC28A1
   Evidence: PMID 12856181, 10772724 Closed in the default model.

3594. MAR05034
   thymidine [cytosol] → thymidine [extracellular]
   Genes: SLC29A1 or SLC29A2
   Evidence: PMID 12838422, 12006583, 14747464, 16595656, 17187757, 17279066, 7479738 Closed in the default model.

3595. MAR06356
   2 Na+ [extracellular] + thymidine [extracellular] → 2 Na+ [cytosol] + thymidine [cytosol]
   Genes: SLC28A3
   Evidence: PMID 12856181 Closed in the default model.

3596. MAR05033
   thymidine [cytosol] → thymidine [mitochondria]
   Genes: SLC29A1
   Evidence: PMID 12838422, 12006583, 14747464, 16595656, 17187757, 17279066, 7479738 Closed in the default model.

3597. MAR07726
   thymidine [cytosol] ⇌ thymidine [lysosome]
   Genes: SLC29A3

3598. Thymidine Transport in via Proton Symport Reversible (MAR11417)
   H+ [extracellular] + thymidine [extracellular] ⇌ H+ [cytosol] + thymidine [cytosol]
   Genes: SLC28A3

3599. MAR04989
   nicotinate [cytosol] ⇌ nicotinate [extracellular]
   Evidence: PMID 17928533

3600. Transport of Nicotinate (MAR07154)
   H+ [extracellular] + nicotinate [extracellular] → H+ [cytosol] + nicotinate [cytosol]
   Genes: SLC22A13
   Evidence: PMID 18411268, 15728713 Closed in the default model.

3601. Nicotinate Transport by Smct1 (MAR09896)
   Na+ [extracellular] + nicotinate [extracellular] → Na+ [cytosol] + nicotinate [cytosol]
   Genes: SLC5A8 Closed in the default model.

3602. MAR04992
   creatine [cytosol] ⇌ creatine [extracellular]
   Genes: SLC6A8
   Evidence: PMID 11165387, 12110547, 12145274, 15918910, 3896131, 9386672

3603. MAR08429
   creatine [extracellular] + 2 Na+ [extracellular] → creatine [cytosol] + 2 Na+ [cytosol]
   Genes: SLC6A8 Closed in the default model.

3604. MAR08428
   creatine [cytosol] → creatine [mitochondria] Closed in the default model.

3605. MAR05003
   cytidine [cytosol] → cytidine [extracellular]
   Genes: SLC29A1 or SLC29A2
   Evidence: PMID 12838422, 12006583, 14747464, 16595656, 17187757, 17279066, 7479738 Closed in the default model.

3606. MAR05038
   cytidine [extracellular] + Na+ [extracellular] → cytidine [cytosol] + Na+ [cytosol]
   Genes: SLC28A1
   Evidence: PMID 12856181, 10772724 Closed in the default model.

3607. MAR07723
   cytidine [cytosol] → cytidine [mitochondria]
   Genes: SLC29A1 Closed in the default model.

3608. MAR08447
   cytidine [cytosol] ⇌ cytidine [nucleus]

3609. MAR07722
   cytidine [cytosol] ⇌ cytidine [lysosome]
   Genes: SLC29A3

3610. Cytidine Transport in via Proton Symport, Reversible (MAR11397)
   cytidine [extracellular] + H+ [extracellular] ⇌ cytidine [cytosol] + H+ [cytosol]
   Genes: SLC28A3

3611. MAR06361
   cytidine [extracellular] + 2 Na+ [extracellular] → cytidine [cytosol] + 2 Na+ [cytosol]
   Genes: SLC28A3
   Evidence: PMID 12856181 Closed in the default model.

3612. MAR05008
   deoxyuridine [cytosol] ⇌ deoxyuridine [extracellular]
   Genes: SLC29A1 or SLC29A2
   Evidence: PMID 12838422, 12006583, 14747464, 16595656, 17187757, 17279066, 7479738

3613. MAR06352
   deoxyuridine [extracellular] + Na+ [extracellular] → deoxyuridine [cytosol] + Na+ [cytosol]
   Genes: SLC28A2 or SLC28A1 or SLC28A3
   Evidence: PMID 12856181, 10772724 Closed in the default model.

3614. MAR08868
   deoxyuridine [cytosol] ⇌ deoxyuridine [nucleus]

3615. MAR06362
   deoxyuridine [extracellular] + 2 Na+ [extracellular] → deoxyuridine [cytosol] + 2 Na+ [cytosol]
   Genes: SLC28A3
   Evidence: PMID 12856181 Closed in the default model.

3616. MAR05013
   spermine [cytosol] ⇌ spermine [extracellular]
   Genes: SLC22A1
   Evidence: PMID 1526979

3617. Spermine Transport via Proton Antiport (MAR11317)
   H+ [cytosol] + spermine [extracellular] → H+ [extracellular] + spermine [cytosol]
   Evidence: PMID 21749716 Closed in the default model.

3618. MAR05021
   ascorbate [extracellular] + Na+ [extracellular] → ascorbate [cytosol] + Na+ [cytosol]
   Genes: SLC23A2 or SLC23A1
   Evidence: PMID 14977409 Closed in the default model.

3619. MAR08618
   ascorbate [cytosol] → ascorbate [extracellular] Closed in the default model.

3620. MAR06275
   ascorbate [extracellular] + 2 Na+ [extracellular] → ascorbate [cytosol] + 2 Na+ [cytosol]
   Genes: SLC23A2 or SLC23A1
   Evidence: PMID 12845532 Closed in the default model.

3621. Transport of L-Ascorbate by Svct1 Or Svct2 Transporter (MAR06864)
   ascorbate [extracellular] + ATP [cytosol] + H2O [cytosol] + 2 Na+ [extracellular] → ADP [cytosol] + ascorbate [cytosol] + H+ [cytosol] + 2 Na+ [cytosol] + Pi [cytosol]
   Genes: SLC23A2 or SLC23A1
   Evidence: PMID 18094143, 11396616, 17222174 Closed in the default model.

3622. MAR05035
   uridine [cytosol] → uridine [extracellular]
   Genes: SLC29A1 or SLC29A2
   Evidence: PMID 12838422, 12006583, 14747464, 16595656, 17187757, 17279066, 7479738 Closed in the default model.

3623. MAR06351
   Na+ [extracellular] + uridine [extracellular] → Na+ [cytosol] + uridine [cytosol]
   Genes: SLC28A2 or SLC28A1
   Evidence: PMID 12856181, 10772724 Closed in the default model.

3624. MAR07719
   uridine [cytosol] ⇌ uridine [mitochondria]
   Genes: SLC29A1

3625. MAR08862
   uridine [cytosol] ⇌ uridine [nucleus]

3626. MAR07718
   uridine [cytosol] ⇌ uridine [lysosome]
   Genes: SLC29A3

3627. MAR06358
   2 Na+ [extracellular] + uridine [extracellular] → 2 Na+ [cytosol] + uridine [cytosol]
   Genes: SLC28A3
   Evidence: PMID 12856181 Closed in the default model.

3628. Uridine Transport in via Proton Symport Reversible (MAR11418)
   H+ [extracellular] + uridine [extracellular] → H+ [cytosol] + uridine [cytosol]
   Genes: SLC28A3 Closed in the default model.

3629. MAR05039
   deoxyadenosine [extracellular] + Na+ [extracellular] → deoxyadenosine [cytosol] + Na+ [cytosol]
   Genes: SLC28A1
   Evidence: PMID 12856181, 10772724 Closed in the default model.

3630. MAR06367
   deoxyadenosine [cytosol] → deoxyadenosine [extracellular]
   Genes: SLC29A1 or SLC29A2
   Evidence: PMID 12838422, 12006583, 14747464, 16595656, 17187757, 17279066, 7479738 Closed in the default model.

3631. MAR06363
   deoxyadenosine [extracellular] + 2 Na+ [extracellular] → deoxyadenosine [cytosol] + 2 Na+ [cytosol]
   Genes: SLC28A3
   Evidence: PMID 12856181 Closed in the default model.

3632. MAR05040
   deoxycytidine [extracellular] + Na+ [extracellular] → deoxycytidine [cytosol] + Na+ [cytosol]
   Genes: SLC28A1
   Evidence: PMID 12856181, 10772724 Closed in the default model.

3633. MAR06368
   deoxycytidine [cytosol] → deoxycytidine [extracellular]
   Genes: SLC29A1 or SLC29A2
   Evidence: PMID 12838422, 12006583, 14747464, 16595656, 17187757, 17279066, 7479738 Closed in the default model.

3634. MAR06364
   deoxycytidine [extracellular] + 2 Na+ [extracellular] → deoxycytidine [cytosol] + 2 Na+ [cytosol]
   Genes: SLC28A3
   Evidence: PMID 12856181

3635. MAR08475
   deoxycytidine [cytosol] ⇌ deoxycytidine [mitochondria]
   Genes: SLC29A1 or SLC29A2
   Evidence: PMID 12838422, 12006583, 14747464, 16595656, 17187757, 17279066, 7479738

3636. MAR08476
   deoxycytidine [cytosol] ⇌ deoxycytidine [nucleus]
   Genes: SLC29A1 or SLC29A2
   Evidence: PMID 12838422, 12006583, 14747464, 16595656, 17187757, 17279066, 7479738

3637. MAR05041
   deoxyguanosine [extracellular] + Na+ [extracellular] → deoxyguanosine [cytosol] + Na+ [cytosol]
   Genes: SLC28A2
   Evidence: PMID 12856181, 10772724 Closed in the default model.

3638. MAR06366
   deoxyguanosine [cytosol] → deoxyguanosine [extracellular]
   Genes: SLC29A1 or SLC29A2
   Evidence: PMID 12838422, 12006583, 14747464, 16595656, 17187757, 17279066, 7479738 Closed in the default model.

3639. MAR06359
   deoxyguanosine [extracellular] + 2 Na+ [extracellular] → deoxyguanosine [cytosol] + 2 Na+ [cytosol]
   Genes: SLC28A3
   Evidence: PMID 12856181 Closed in the default model.

3640. MAR04997
   deoxyguanosine [cytosol] → deoxyguanosine [mitochondria]
   Genes: SLC29A1 or SLC29A2
   Evidence: PMID 12006583, 16595656, 17187757, 3566277

3641. MAR05444
   ATP [cytosol] + H2O [cytosol] + S-glutathionyl-2-4-dinitrobenzene [cytosol] → ADP [cytosol] + H+ [cytosol] + Pi [cytosol] + S-glutathionyl-2-4-dinitrobenzene [extracellular]
   Genes: ABCC5

3642. MAR05445
   ATP [cytosol] + H2O [cytosol] + S-glutathionyl-ethacrynic acid [cytosol] → ADP [cytosol] + H+ [cytosol] + Pi [cytosol] + S-glutathionyl-ethacrynic acid [extracellular]
   Genes: ABCC5

3643. MAR05987
   Fe2+ [extracellular] + H+ [extracellular] → Fe2+ [cytosol] + H+ [cytosol]
   Genes: SLC11A1 or SLC11A2 or SLC40A1
   Evidence: PMID 14530970

3644. MAR09197
   Fe2+ [cytosol] → Fe2+ [extracellular]
   Genes: SLC40A1

3645. MAR05420
   Fe2+ [cytosol] → Fe2+ [mitochondria]
   Genes: SLC25A37 or SLC25A28

3646. Transport of Iron (Fe2+), Mitochondrial (MAR01046)
   Fe2+ [cytosol] + H+ [inner mitochondria] → Fe2+ [mitochondria] + H+ [mitochondria]
   Evidence: PMID 10383398, 12755454 Closed in the default model.

3647. MAR05989
   H+ [extracellular] + zinc [extracellular] → H+ [cytosol] + zinc [cytosol]
   Genes: SLC7A6 or SLC39A14 or SLC11A2 or SLC39A8 or SLC39A5 or SLC39A6 or SLC39A3 or SLC39A1 or SLC39A4 or SLC39A2 or SLC39A10
   Evidence: PMID 14530970

3648. MAR06370
   zinc [cytosol] → zinc [extracellular]
   Genes: SLC30A1
   Evidence: PMID 12748859

3649. MAR06059
   H+ [extracellular] + thiamin [extracellular] → H+ [cytosol] + thiamin [cytosol]
   Genes: SLC19A2 or SLC19A3
   Evidence: PMID 14770311 Closed in the default model.

3650. Transport of Thiamine (MAR07592)
   ATP [cytosol] + H2O [cytosol] + thiamin [cytosol] → ADP [cytosol] + H+ [cytosol] + Pi [cytosol] + thiamin [extracellular]
   Evidence: PMID 10964259, 8254515 Closed in the default model.

3651. Thiamine Transprot (Passive - Red Blood Cell) (MAR11320)
   thiamin [extracellular] ⇌ thiamin [cytosol]
   Evidence: PMID 21749716

3652. Thiamine Transport in via Proton Antiport (MAR11433)
   H+ [cytosol] + thiamin [extracellular] → H+ [extracellular] + thiamin [cytosol]
   Genes: SLC19A2 or SLC19A3 Closed in the default model.

3653. MAR06185
   HCO3- [cytosol] + prostaglandin D2 [extracellular] + S-glutathionyl-2-4-dinitrobenzene [cytosol] → HCO3- [extracellular] + prostaglandin D2 [cytosol] + S-glutathionyl-2-4-dinitrobenzene [extracellular]
   Genes: SLCO1B1
   Evidence: PMID 14579113, 11076396 Closed in the default model.

3654. MAR06186
   HCO3- [cytosol] + prostaglandin D2 [extracellular] + S-glutathionyl-ethacrynic acid [cytosol] → HCO3- [extracellular] + prostaglandin D2 [cytosol] + S-glutathionyl-ethacrynic acid [extracellular]
   Genes: SLCO1B1
   Evidence: PMID 14579113, 11076396 Closed in the default model.

3655. MAR06200
   HCO3- [cytosol] + prostaglandin F2alpha [extracellular] + S-glutathionyl-2-4-dinitrobenzene [cytosol] → HCO3- [extracellular] + prostaglandin F2alpha [cytosol] + S-glutathionyl-2-4-dinitrobenzene [extracellular]
   Genes: SLCO1B1
   Evidence: PMID 14579113, 11076396 Closed in the default model.

3656. MAR06201
   HCO3- [cytosol] + prostaglandin F2alpha [extracellular] + S-glutathionyl-ethacrynic acid [cytosol] → HCO3- [extracellular] + prostaglandin F2alpha [cytosol] + S-glutathionyl-ethacrynic acid [extracellular]
   Genes: SLCO1B1
   Evidence: PMID 14579113, 11076396 Closed in the default model.

3657. MAR06354
   deoxyinosine [extracellular] + Na+ [extracellular] → deoxyinosine [cytosol] + Na+ [cytosol]
   Genes: SLC28A2 or SLC28A3
   Evidence: PMID 12856181, 10772724

3658. MAR06369
   deoxyinosine [cytosol] → deoxyinosine [extracellular]
   Genes: SLC29A1 or SLC29A2
   Evidence: PMID 12838422, 12006583, 14747464, 16595656, 17187757, 17279066, 7479738 Closed in the default model.

3659. MAR06365
   deoxyinosine [extracellular] + 2 Na+ [extracellular] → deoxyinosine [cytosol] + 2 Na+ [cytosol]
   Genes: SLC28A3
   Evidence: PMID 12856181 Closed in the default model.

3660. MAR06991
   nitrite [cytosol] ⇌ nitrite [extracellular]

3661. Nitrite Dioxide Transport, Assumed Diffusion (MAR12088)
   H+ [extracellular] + nitrite [extracellular] → H+ [cytosol] + nitrite [cytosol] Closed in the default model.

3662. MAR07629, EC 3.6.3.8
   ATP [cytosol] + 2 Ca2+ [cytosol] + H2O [cytosol] → ADP [cytosol] + 2 Ca2+ [extracellular] + H+ [cytosol] + Pi [cytosol]
   Genes: ATP2C1 or ATP2B4 or ATP2C2 or ATP2B3 or ATP2B1 or ATP2A3 or ATP2B2 or ATP2A2 or ATP2A1 Closed in the default model.

3663. Na+/Ca2+-NH4+ Antiport (MAR01529)
   Ca2+ [extracellular] + 4 Na+ [cytosol] + NH4+ [extracellular] → Ca2+ [cytosol] + 4 Na+ [extracellular] + NH4+ [cytosol]
   Genes: SLC24A1 or SLC24A2
   Evidence: PMID 10484410, 10662833, 11294880, 12379639, 14770312, 9478004 Closed in the default model.

3664. MAR07630
   Ca2+ [cytosol] + 3 Na+ [extracellular] → Ca2+ [extracellular] + 3 Na+ [cytosol]
   Genes: SLC8A3 or SLC8A2 or SLC8A1 Closed in the default model.

3665. Transport of Homocarnosine (MAR10371)
   Ca2+ [cytosol] + H+ [extracellular] + homocarnosine [cytosol] ⇌ Ca2+ [extracellular] + H+ [cytosol] + homocarnosine [extracellular]
   Evidence: PMID 24514908

3666. Calcium (Ca+2) Transport via Diffusion (Extracellular to Cytosol) (MAR11311)
   Ca2+ [extracellular] ⇌ Ca2+ [cytosol]
   Evidence: PMID 21749716

3667. MAR07631
   Ca2+ [cytosol] + K+ [cytosol] + 4 Na+ [extracellular] → Ca2+ [extracellular] + K+ [extracellular] + 4 Na+ [cytosol]
   Genes: SLC24A1 or SLC24A4 or SLC24A2 or SLC24A3 or SLC24A5 Closed in the default model.

3668. MAR07632
   Ca2+ [cytosol] + 4 Na+ [extracellular] + NH3 [cytosol] → Ca2+ [extracellular] + 4 Na+ [cytosol] + NH3 [extracellular]
   Genes: SLC24A1 or SLC24A2 Closed in the default model.

3669. Ca ATPase (MAR00119), EC 3.6.3.6
   ATP [cytosol] + Ca2+ [cytosol] + H2O [cytosol] → ADP [cytosol] + Ca2+ [extracellular] + H+ [extracellular] + Pi [cytosol]
   Genes: ATP2B4 or ATP2B3 or ATP2B1 or ATP2B2
   Evidence: PMID 7876199, 8396145 Closed in the default model.

3670. MAR07639
   D-aspartate [extracellular] + H+ [extracellular] + K+ [cytosol] + 3 Na+ [extracellular] → D-aspartate [cytosol] + H+ [cytosol] + K+ [extracellular] + 3 Na+ [cytosol]
   Genes: SLC1A3 or SLC1A6 or SLC1A1 or SLC1A2 or SLC1A7 Closed in the default model.

3671. MAR07640
   D-aspartate [cytosol] ⇌ D-aspartate [peroxisome]

3672. D-Aspartate Transport, Extracellular (MAR07809)
   D-aspartate [cytosol] ⇌ D-aspartate [extracellular]

3673. MAR07650
   ATP [cytosol] + estradiol-17beta 3-glucuronide [cytosol] + H2O [cytosol] → ADP [cytosol] + estradiol-17beta 3-glucuronide [extracellular] + H+ [cytosol] + Pi [cytosol]
   Genes: ABCC4

3674. MAR07651
   estradiol-17beta 3-glucuronide [extracellular] + HCO3- [cytosol] → estradiol-17beta 3-glucuronide [cytosol] + HCO3- [extracellular]
   Genes: SLCO1A2 or SLCO4A1 or SLCO1B3 or SLCO1B1 or SLCO1C1 Closed in the default model.

3675. MAR07649
   estradiol-17beta 3-glucuronide [cytosol] ⇌ estradiol-17beta 3-glucuronide [endoplasmic reticulum]
   Genes: SLCO1A2 or SLCO4A1 or SLCO1B3 or SLCO1B1 or SLCO1C1

3676. 17Beta-Estradiol 3-Glucosiduronic Acid Transport by ABCa8 (MAR09879)
   ATP [cytosol] + estradiol-17beta 3-glucuronide [extracellular] + H2O [cytosol] → ADP [cytosol] + estradiol-17beta 3-glucuronide [cytosol] + H+ [cytosol] + Pi [cytosol]
   Genes: ABCA8

3677. MAR07666
   biotin [extracellular] + H+ [extracellular] → biotin [cytosol] + H+ [cytosol]
   Genes: SLC16A1

3678. MAR07665
   biotin [cytosol] ⇌ biotin [nucleus]

3679. Release of Biotin Across the Basolatral Membrane (MAR06870)
   biotin [cytosol] → biotin [extracellular]
   Evidence: PMID 1953660, 21749321

3680. MAR07667
   ATP [cytosol] + biotin [extracellular] + H2O [cytosol] + 2 Na+ [extracellular] → ADP [cytosol] + biotin [cytosol] + H+ [cytosol] + 2 Na+ [cytosol] + Pi [cytosol]
   Genes: SLC5A6

3681. MAR09609
   biotin [extracellular] + 2 Na+ [extracellular] → biotin [cytosol] + 2 Na+ [cytosol]
   Genes: SLC5A6

3682. Biotin Transport via Sodium Symport (MAR00094)
   ATP [cytosol] + biotin [extracellular] + H2O [cytosol] + Na+ [extracellular] → ADP [cytosol] + biotin [cytosol] + H+ [cytosol] + Na+ [cytosol] + Pi [cytosol]
   Genes: SLC5A6
   Evidence: PMID 10329687, 10334869, 12646417, 15561972, 9516450

3683. Biotin Uptake (Antiport) (MAR00095)
   biotin [extracellular] + H+ [cytosol] → biotin [cytosol] + H+ [extracellular]
   Genes: SLC19A3
   Evidence: PMID 14770311, 15623830 Closed in the default model.

3684. MAR08015
   vitamin D3 [cytosol] → vitamin D3 [extracellular]

3685. MAR08076
   2 HCO3- [cytosol] + Na+ [cytosol] → 2 HCO3- [extracellular] + Na+ [extracellular]
   Genes: SLC4A7 or SLC4A4 or SLC4A9 or SLC4A5 Closed in the default model.

3686. MAR08077
   3 HCO3- [cytosol] + Na+ [cytosol] → 3 HCO3- [extracellular] + Na+ [extracellular]
   Genes: SLC4A7 or SLC4A4 or SLC4A9 or SLC4A5 Closed in the default model.

3687. MAR08364
   acetone [extracellular] + H+ [extracellular] → acetone [cytosol] + H+ [cytosol]
   Genes: SLC16A7 or SLC16A3 or SLC16A1

3688. MAR08365
   acetone [cytosol] + H+ [inner mitochondria] → acetone [mitochondria] + H+ [mitochondria]
   Genes: SLC16A1

3689. Free Diffusion (MAR02222)
   acetone [mitochondria] → acetone [extracellular]
   Evidence: PMID 4358819

3690. MAR08635
   bilirubin [extracellular] + HCO3- [cytosol] → bilirubin [cytosol] + HCO3- [extracellular]
   Genes: SLCO1B1 Closed in the default model.

3691. MAR08922
   2 ATP [cytosol] + 2 H2O [cytosol] + 3 L-metanephrine [cytosol] → 2 ADP [cytosol] + 2 H+ [cytosol] + 3 L-metanephrine [extracellular] + 2 Pi [cytosol] Closed in the default model.

3692. Transport of Metanephrine (MAR10480)
   L-metanephrine [extracellular] ⇌ L-metanephrine [cytosol]
   Evidence: PMID 24870542

3693. Metanephrine Secretion via Secretory Vesicle (ATP Driven) (MAR01518), EC 1.1.1.37
   ATP [cytosol] + H2O [cytosol] + L-metanephrine [cytosol] → ADP [cytosol] + H+ [cytosol] + L-metanephrine [extracellular] + Pi [cytosol] Closed in the default model.

3694. MAR08923
   ATP [cytosol] + H2O [cytosol] + phylloquinone [extracellular] → ADP [cytosol] + H+ [cytosol] + phylloquinone [cytosol] + Pi [cytosol] Closed in the default model.

3695. Transport of Vitamin K into Lymph (MAR07659)
   phylloquinone [cytosol] → phylloquinone [extracellular]
   Evidence: PMID 18841274 Closed in the default model.

3696. MAR08929
   D-proline [extracellular] + H+ [extracellular] → D-proline [cytosol] + H+ [cytosol]
   Genes: SLC36A1

3697. D-Proline Transport, Extracellular (MAR08988)
   D-proline [cytosol] ⇌ D-proline [extracellular]

3698. MAR08932
   HCO3- [cytosol] + prostaglandin D2 [extracellular] → HCO3- [extracellular] + prostaglandin D2 [cytosol]
   Genes: SLCO2A1

3699. MAR09178
   etiocholanolone [cytosol] ⇌ etiocholanolone [extracellular]

3700. MAR09180
   D-ornithine [cytosol] ⇌ D-ornithine [extracellular]

3701. MAR09195
   creatinine [cytosol] ⇌ creatinine [extracellular]
   Genes: SLC22A2

3702. MAR09619
   creatinine [extracellular] + H+ [extracellular] → creatinine [cytosol] + H+ [cytosol]
   Genes: SLC47A1 or SLC47A2 Closed in the default model.

3703. MAR09649
   coproporphyrin I [cytosol] ⇌ coproporphyrin I [extracellular]

3704. Transport by OATP1B Carriers into Extracellular Space (MAR11797)
   coproporphyrin I [extracellular] + HCO3- [cytosol] → coproporphyrin I [cytosol] + HCO3- [extracellular]
   Genes: SLCO1B3 or SLCO1B1
   Evidence: PMID 26383540 Closed in the default model.

3705. Transport by Atb Binding Cassette Transporter ABCc2 into Extracellular Space (MAR11776), EC 3.6.3.44
   ATP [cytosol] + coproporphyrin I [cytosol] + H2O [cytosol] → ADP [cytosol] + coproporphyrin I [extracellular] + H+ [cytosol] + Pi [cytosol]
   Genes: ABCC2
   Evidence: PMID 19656454 Closed in the default model.

3706. MAR09650
   coproporphyrin III [cytosol] ⇌ coproporphyrin III [extracellular]

3707. Transport by OATP1B Carriers into Extracellular Space (MAR11798), EC 3.6.3.44
   coproporphyrin III [extracellular] + HCO3- [cytosol] → coproporphyrin III [cytosol] + HCO3- [extracellular]
   Genes: SLCO1B3 or SLCO1B1 or SLCO2B1
   Evidence: PMID 26383540 Closed in the default model.

3708. Transport by Atb Binding Cassette Transporter ABCc2 into Extracellular Space (MAR11799)
   ATP [cytosol] + coproporphyrin III [cytosol] + H2O [cytosol] → ADP [cytosol] + coproporphyrin III [extracellular] + H+ [cytosol] + Pi [cytosol]
   Genes: ABCC2 or ABCB6
   Evidence: PMID 19656454, 25573285 Closed in the default model.

3709. MAR02116
   vitamin D3 [cytosol] + H+ [inner mitochondria] → H+ [mitochondria] + vitamin D3 [mitochondria]
   Genes: FOSL1 Closed in the default model.

3710. Vitamin D3 Transport from Mitochondria (MAR01822)
   vitamin D3 [mitochondria] → vitamin D3 [cytosol] Closed in the default model.

3711. Vitamin D3 Transport in Mitochondria (MAR01823)
   vitamin D3 [cytosol] → vitamin D3 [mitochondria] Closed in the default model.

3712. MAR02127
   calcitriol [cytosol] ⇌ calcitriol [mitochondria]

3713. MAR02141, EC 1.14.13.126
   calcitriol + H+ + NADPH + O2 → calcitetrol + H2O + NADP+  (mitochondria)
   Genes: CYP24A1

3714. MAR04743
   5-aminolevulinate [cytosol] ⇌ 5-aminolevulinate [mitochondria]

3715. MAR06332
   ATP [mitochondria] + dADP [cytosol] → ATP [cytosol] + dADP [mitochondria]
   Genes: SLC25A19
   Evidence: PMID 14598172

3716. MAR07804
   dADP [mitochondria] + dCDP [cytosol] ⇌ dADP [cytosol] + dCDP [mitochondria]
   Genes: SLC25A19

3717. MAR06335
   ADP [mitochondria] + dADP [cytosol] → ADP [cytosol] + dADP [mitochondria]
   Genes: SLC25A19
   Evidence: PMID 14598172

3718. MAR07806
   dADP [mitochondria] + dGDP [cytosol] ⇌ dADP [cytosol] + dGDP [mitochondria]
   Genes: SLC25A19

3719. MAR07812
   dADP [cytosol] + dUDP [mitochondria] ⇌ dADP [mitochondria] + dUDP [cytosol]
   Genes: SLC25A19

3720. MAR07820
   dADP [cytosol] + dTDP [mitochondria] ⇌ dADP [mitochondria] + dTDP [cytosol]
   Genes: SLC25A19

3721. MAR07831
   dADP [mitochondria] + dUTP [cytosol] → dADP [cytosol] + dUTP [mitochondria]
   Genes: SLC25A19

3722. MAR07838
   dADP [mitochondria] + dTTP [cytosol] → dADP [cytosol] + dTTP [mitochondria]
   Genes: SLC25A19

3723. MAR07844
   dADP [mitochondria] + dCTP [cytosol] → dADP [cytosol] + dCTP [mitochondria]
   Genes: SLC25A19

3724. MAR07847
   dADP [mitochondria] + dGTP [cytosol] → dADP [cytosol] + dGTP [mitochondria]
   Genes: SLC25A19

3725. MAR07854
   dADP [mitochondria] + dATP [cytosol] → dADP [cytosol] + dATP [mitochondria]
   Genes: SLC25A19

3726. MAR07808
   dTDP [cytosol] + dUDP [mitochondria] ⇌ dTDP [mitochondria] + dUDP [cytosol]
   Genes: SLC25A19

3727. MAR07818
   dGDP [cytosol] + dTDP [mitochondria] ⇌ dGDP [mitochondria] + dTDP [cytosol]
   Genes: SLC25A19

3728. MAR07810
   dGDP [cytosol] + dUDP [mitochondria] ⇌ dGDP [mitochondria] + dUDP [cytosol]
   Genes: SLC25A19

3729. MAR07824
   dCDP [mitochondria] + dGDP [cytosol] ⇌ dCDP [cytosol] + dGDP [mitochondria]
   Genes: SLC25A19

3730. MAR07814
   dCDP [cytosol] + dUDP [mitochondria] ⇌ dCDP [mitochondria] + dUDP [cytosol]
   Genes: SLC25A19

3731. MAR07822
   dCDP [cytosol] + dTDP [mitochondria] ⇌ dCDP [mitochondria] + dTDP [cytosol]
   Genes: SLC25A19

3732. MAR07830
   dATP [cytosol] + dCDP [mitochondria] → dATP [mitochondria] + dCDP [cytosol]
   Genes: SLC25A19

3733. MAR07825
   ADP [mitochondria] + dCDP [cytosol] → ADP [cytosol] + dCDP [mitochondria]
   Genes: SLC25A19

3734. MAR07832
   dCDP [mitochondria] + dUTP [cytosol] → dCDP [cytosol] + dUTP [mitochondria]
   Genes: SLC25A19

3735. MAR07826
   ATP [mitochondria] + dCDP [cytosol] → ATP [cytosol] + dCDP [mitochondria]
   Genes: SLC25A19

3736. MAR07840
   dCDP [mitochondria] + dTTP [cytosol] → dCDP [cytosol] + dTTP [mitochondria]
   Genes: SLC25A19

3737. MAR07841
   dCDP [mitochondria] + dCTP [cytosol] → dCDP [cytosol] + dCTP [mitochondria]
   Genes: SLC25A19

3738. MAR07852
   dCDP [mitochondria] + dGTP [cytosol] → dCDP [cytosol] + dGTP [mitochondria]
   Genes: SLC25A19

3739. MAR07815
   ATP [mitochondria] + dTDP [cytosol] → ATP [cytosol] + dTDP [mitochondria]
   Genes: SLC25A19

3740. MAR07827
   dTDP [mitochondria] + dUTP [cytosol] → dTDP [cytosol] + dUTP [mitochondria]
   Genes: SLC25A19

3741. MAR07816
   ADP [mitochondria] + dTDP [cytosol] → ADP [cytosol] + dTDP [mitochondria]
   Genes: SLC25A19

3742. MAR07836
   dTDP [mitochondria] + dTTP [cytosol] → dTDP [cytosol] + dTTP [mitochondria]
   Genes: SLC25A19

3743. MAR07856
   dTDP [cytosol] → dTDP [nucleus] Closed in the default model.

3744. MAR07848
   dATP [cytosol] + dTDP [mitochondria] → dATP [mitochondria] + dTDP [cytosol]
   Genes: SLC25A19

3745. MAR07850
   dGTP [cytosol] + dTDP [mitochondria] → dGTP [mitochondria] + dTDP [cytosol]
   Genes: SLC25A19

3746. MAR06334
   ATP [mitochondria] + dUDP [cytosol] → ATP [cytosol] + dUDP [mitochondria]
   Genes: SLC25A19
   Evidence: PMID 14598172

3747. MAR07828
   dUDP [mitochondria] + dUTP [cytosol] → dUDP [cytosol] + dUTP [mitochondria]
   Genes: SLC25A19

3748. MAR06337
   ADP [mitochondria] + dUDP [cytosol] → ADP [cytosol] + dUDP [mitochondria]
   Genes: SLC25A19
   Evidence: PMID 14598172

3749. MAR07835
   dTTP [cytosol] + dUDP [mitochondria] → dTTP [mitochondria] + dUDP [cytosol]
   Genes: SLC25A19

3750. MAR07858
   dUDP [cytosol] → dUDP [nucleus] Closed in the default model.

3751. MAR07839
   dATP [cytosol] + dUDP [mitochondria] → dATP [mitochondria] + dUDP [cytosol]
   Genes: SLC25A19

3752. MAR07842
   dCTP [cytosol] + dUDP [mitochondria] → dCTP [mitochondria] + dUDP [cytosol]
   Genes: SLC25A19

3753. MAR07849
   dGTP [cytosol] + dUDP [mitochondria] → dGTP [mitochondria] + dUDP [cytosol]
   Genes: SLC25A19

3754. MAR07829
   dGDP [mitochondria] + dUTP [cytosol] → dGDP [cytosol] + dUTP [mitochondria]
   Genes: SLC25A19

3755. MAR06333
   ATP [mitochondria] + dGDP [cytosol] → ATP [cytosol] + dGDP [mitochondria]
   Genes: SLC25A19
   Evidence: PMID 14598172

3756. MAR07837
   dGDP [mitochondria] + dTTP [cytosol] → dGDP [cytosol] + dTTP [mitochondria]
   Genes: SLC25A19

3757. MAR06336
   ADP [mitochondria] + dGDP [cytosol] → ADP [cytosol] + dGDP [mitochondria]
   Genes: SLC25A19
   Evidence: PMID 14598172